One subsystem of Path2Models BMID000000142143, a genome-scale metabolic model of Chlamydia trachomatis L2/25667R: 12 reactions and 16 genes.
The model assigns no subsystems; reactions are grouped by the KEGG pathway of their KEGG reaction, so a group may be only a fragment of its pathway. Arrows are two-way because the pipeline did not curate directions.

reaction | equation | compartment | EC | gene rule | PMID
R05146 | (KDO)2-(lauroyl)-lipid IVA + holo-[acyl-carrier protein] ⇌ a dodecanoyl-[acp] + (KDO)2-lipid IVA | intracellular | 2.3.1.- | L225667R_00011 or MetaCyc_GJU4_11_MONOMER | -
CMP-3-deoxy-D-manno-oct-2-ulosonate:(KDO)-lipid IVA 3-deoxy-D-manno-oct-2-ulosonate transferase | H(+) + CMP + (KDO)2-lipid IVA ⇌ (KDO)-lipid IVA + CMP-3-deoxy-D-manno-octulosonate | intracellular | 2.4.99.13 | L225667R_00212 or MetaCyc_GJU4_219_MONOMER | -
CTP:3-deoxy-D-manno-octulosonate cytidylyltransferase | H(+) + diphosphate(3-) + CMP-3-deoxy-D-manno-octulosonate ⇌ CTP(3-) + 3-deoxy-D-manno-octulosonate | intracellular | 2.7.7.38 | L225667R_00184 or MetaCyc_GJU4_191_MONOMER | -
3-Deoxy-D-manno-octulosonate-8-phosphate 8-phosphohydrolase | phosphate + 3-deoxy-D-manno-octulosonate ⇌ 8-phosphonato-3-deoxy-D-manno-oct-2-ulosonate(3-) + H2O | intracellular | 3.1.3.45 | - | -
phosphoenolpyruvate:D-arabinose-5-phosphate C-(1-carboxyvinyl)transferase (phosphate-hydrolysing, 2-carboxy-2-oxoethyl-forming) | D-arabinose 5-phosphate + H2O + phosphoenolpyruvate ⇌ 8-phosphonato-3-deoxy-D-manno-oct-2-ulosonate(3-) + phosphate | intracellular | 2.5.1.55, 4.1.2.16 | L225667R_00691 or MetaCyc_GJU4_691_MONOMER | -
CMP-3-deoxy-D-manno-oct-2-ulosonate:lipid IVA 3-deoxy-D-manno-oct-2-ulosonate transferase | H(+) + (KDO)-lipid IVA + CMP ⇌ lipid IVA(4-) + CMP-3-deoxy-D-manno-octulosonate | intracellular | 2.4.99.12 | L225667R_00212 or MetaCyc_GJU4_219_MONOMER | -
ATP:2,3,2',3'-tetrakis(3-hydroxytetradecanoyl)-D-glucosaminyl-beta-D-1,6-glucosaminyl-alpha-phosphate 4-O'-phosphotransferase | H(+) + lipid IVA(4-) + ADP ⇌ lipid A disaccharide + ATP | intracellular | 2.7.1.130 | L225667R_00418 or MetaCyc_GJU4_424_MONOMER | -
UDP-2,3-bis(3-hydroxytetradecanoyl)glucosamine:2,3-bis-(3-hydroxytetradecanoyl)-alpha-D-glucosaminyl-1-phosphate 2,3-bis(3-hydroxytetradecanoyl)-glucosaminyltransferase | H(+) + lipid A disaccharide + UDP ⇌ UDP-2,3-bis(3-hydroxytetradecanoyl)-D-glucosamine(2-) + lipid X(2-) | intracellular | 2.4.1.182 | L225667R_00427 or MetaCyc_GJU4_433_MONOMER | -
UDP-2,3-bis[(3R)-3-hydroxymyristoyl]-alpha-D-glucosamine 2,3-bis[(3R)-3-hydroxymyristoyl]-beta-D-glucosaminyl 1-phosphate phosphohydrolase | 2 H(+) + lipid X(2-) + UMP(2-) ⇌ UDP-2,3-bis(3-hydroxytetradecanoyl)-D-glucosamine(2-) + H2O | intracellular | 3.6.1.54 | - | -
(3R)-3-hydroxymyristoyl-[acyl-carrier protein]:UDP-3-O-[(3R)-3-hydroxymyristoyl]-alpha-D-glucosamine N-acetyltransferase | UDP-2,3-bis(3-hydroxytetradecanoyl)-D-glucosamine(2-) + holo-[acyl-carrier protein] ⇌ (3R)-3-Hydroxytetradecanoyl-[acyl-carrier protein] + UDP-3-O-[(3R)-3-hydroxytetradecanoyl]-D-glucosamine(1-) | intracellular | 2.3.1.191 | L225667R_00249 | -
(R)-3-Hydroxytetradecanoly-[acyl-carrier-protein]:UDP-N-acetyl-glucosamine 3-O-(3-hydroxytetradecanoyl)transferase | UDP-3-O-[(3R)-3-hydroxytetradecanoyl]-N-acetyl-alpha-D-glucosamine + holo-[acyl-carrier protein] ⇌ (3R)-3-Hydroxytetradecanoyl-[acyl-carrier protein] + UDP-N-acetyl-alpha-D-glucosamine(2-) | intracellular | 2.3.1.129 | L225667R_00560 | -
UDP-3-O-[(3R)-3-hydroxymyristoyl]-N-acetylglucosamine amidohydrolase | H2O + UDP-3-O-[(3R)-3-hydroxytetradecanoyl]-N-acetyl-alpha-D-glucosamine ⇌ UDP-3-O-[(3R)-3-hydroxytetradecanoyl]-D-glucosamine(1-) + acetate | intracellular | 3.5.1.108 | L225667R_00562 or MetaCyc_GJU4_564_MONOMER | -

Genes: L225667R_00184, MetaCyc_GJU4_191_MONOMER, L225667R_00418, MetaCyc_GJU4_424_MONOMER, L225667R_00427, MetaCyc_GJU4_433_MONOMER, L225667R_00011, MetaCyc_GJU4_11_MONOMER, L225667R_00212, MetaCyc_GJU4_219_MONOMER, L225667R_00691, MetaCyc_GJU4_691_MONOMER, L225667R_00249, L225667R_00562, MetaCyc_GJU4_564_MONOMER, L225667R_00560

Subsystem: Lipopolysaccharide biosynthesis